AGORA 1.03 Spirosoma linguale DSM 74: Benzoate degradation
Organism: Spirosoma linguale DSM 74
5 reactions and 7 genes.

1. protocatechuate 3,4-dioxygenase
   Protocatechuate + O2 <-> 3-Carboxy-cis,cis-muconate + 2 H+  (cytosol)
   Genes: g.1845.peg.325 or g.1845.peg.677

2. 2-Carboxy-2,5-dihydro-5-oxofuran-2-acetate lyase (decyclizing)
   2-Carboxy-2,5-dihydro-5-oxofuran-2-acetate <-> 3-Carboxy-cis,cis-muconate + H+  (cytosol)
   Genes: g.1845.peg.868

3. 4-carboxymuconolactone decarboxylase, EC 4.1.1.44
   2-Carboxy-2,5-dihydro-5-oxofuran-2-acetate + H+ -> 5-Oxo-4,5-dihydrofuran-2-acetate + CO2  (cytosol)
   Genes: g.1845.peg.540

4. 3-oxoadipate enol-lactone hydrolase, EC 3.1.1.24
   5-Oxo-4,5-dihydrofuran-2-acetate + H2O -> 3-Oxoadipate + H+  (cytosol)
   Genes: g.1845.peg.540 or g.1845.peg.2699

5. muconate cycloisomerase, EC 5.5.1.1
   cis,cis-Muconate + H+ <-> mucolactone  (cytosol)
   Genes: g.1845.peg.5494 or g.1845.peg.1306